Histidine metabolism - Bacillus subtilis subsp. subtilis BAB-1
KEGG pathway bsy00340
Organism: Bacillus subtilis subsp. subtilis BAB-1 (Prokaryotes > Bacteria > Bacilli > Bacillus)
Derived from the reference map by orthology, which does not show that the pathway is active here.
Class: Metabolism > Amino acid metabolism

Histidine biosynthesis, PRPP => histidine (module M00026, complete in this genome)
Step 1: 5-Phospho-alpha-D-ribose 1-diphosphate <=> 1-(5-Phospho-D-ribosyl)-ATP. 1-(5-Phospho-D-ribosyl)-ATP + Diphosphate <=> ATP + 5-Phospho-alpha-D-ribose 1-diphosphate (R01071, EC 2.4.2.17). Catalysed by ATP phosphoribosyltransferase: hisG (I653_17005); ATP phosphoribosyltransferase regulatory subunit: hisZ (I653_17010).
Step 2: 1-(5-Phospho-D-ribosyl)-ATP => Phosphoribosyl-AMP. 1-(5-Phospho-D-ribosyl)-ATP + H2O <=> Phosphoribosyl-AMP + Diphosphate (R04035, EC 3.6.1.31). Catalysed by phosphoribosyl-AMP cyclohydrolase / phosphoribosyl-ATP pyrophosphohydrolase: I653_16975.
Step 3: Phosphoribosyl-AMP => 5-(5-Phospho-D-ribosylaminoformimino)-1-(5-phosphoribosyl)-imidazole-4-carboxamide. Phosphoribosyl-AMP + H2O <=> 5-(5-Phospho-D-ribosylaminoformimino)-1-(5-phosphoribosyl)-imidazole-4-carboxamide (R04037, EC 3.5.4.19). Catalysed by phosphoribosyl-AMP cyclohydrolase / phosphoribosyl-ATP pyrophosphohydrolase: I653_16975.
Step 4: 5-(5-Phospho-D-ribosylaminoformimino)-1-(5-phosphoribosyl)-imidazole-4-carboxamide <=> N-(5'-Phospho-D-1'-ribulosylformimino)-5-amino-1-(5''-phospho-D-ribosyl)-4-imidazolecarboxamide (R04640, EC 5.3.1.16). Catalysed by phosphoribosylformimino-5-aminoimidazole carboxamide ribotide isomerase: I653_16985.
Step 5: N-(5'-Phospho-D-1'-ribulosylformimino)-5-amino-1-(5''-phospho-D-ribosyl)-4-imidazolecarboxamide => D-erythro-1-(Imidazol-4-yl)glycerol 3-phosphate. N-(5'-Phospho-D-1'-ribulosylformimino)-5-amino-1-(5''-phospho-D-ribosyl)-4-imidazolecarboxamide + L-Glutamine <=> D-erythro-1-(Imidazol-4-yl)glycerol 3-phosphate + 1-(5'-Phosphoribosyl)-5-amino-4-imidazolecarboxamide + L-Glutamate (R04558, EC 4.3.2.10). Catalysed by imidazole glycerol-phosphate synthase subunit HisF: I653_16980; imidazole glycerol-phosphate synthase subunit HisH: hisH (I653_16990).
Step 6: D-erythro-1-(Imidazol-4-yl)glycerol 3-phosphate => 3-(Imidazol-4-yl)-2-oxopropyl phosphate. D-erythro-1-(Imidazol-4-yl)glycerol 3-phosphate <=> 3-(Imidazol-4-yl)-2-oxopropyl phosphate + H2O (R03457, EC 4.2.1.19). Catalysed by imidazoleglycerol-phosphate dehydratase: hisB (I653_16995).
Step 7: 3-(Imidazol-4-yl)-2-oxopropyl phosphate <=> L-Histidinol phosphate. L-Histidinol phosphate + 2-Oxoglutarate <=> 3-(Imidazol-4-yl)-2-oxopropyl phosphate + L-Glutamate (R03243, EC 2.6.1.9). Catalysed by histidinol-phosphate aminotransferase: I653_10790.
Step 8: L-Histidinol phosphate => L-Histidinol. L-Histidinol phosphate + H2O <=> L-Histidinol + Orthophosphate (R03013, EC 3.1.3.15). Catalysed by histidinol-phosphatase (PHP family): I653_14175.
Step 9: L-Histidinol => L-Histidinal. L-Histidinol + NAD+ <=> L-Histidinal + NADH + H+ (R03012, EC 1.1.1.23). Catalysed by histidinol dehydrogenase: hisD (I653_17000).
Step 10: L-Histidinal => L-Histidine. L-Histidinal + H2O + NAD+ <=> L-Histidine + NADH + H+ (R01163, EC 1.1.1.23). Catalysed by histidinol dehydrogenase: hisD.

Histidine degradation, histidine => N-formiminoglutamate => glutamate (module M00045, complete in this genome)
Step 1: L-Histidine => Urocanate. L-Histidine <=> Urocanate + Ammonia (R01168, EC 4.3.1.3). Catalysed by histidine ammonia-lyase: I653_19340.
Step 2: Urocanate => 4-Imidazolone-5-propanoate. 4-Imidazolone-5-propanoate <=> Urocanate + H2O (R02914, EC 4.2.1.49). Catalysed by urocanate hydratase: I653_19345.
Step 3: 4-Imidazolone-5-propanoate => N-Formimino-L-glutamate. 4-Imidazolone-5-propanoate + H2O <=> N-Formimino-L-glutamate (R02288, EC 3.5.2.7). Catalysed by imidazolonepropionase: I653_19350.
Step 4: N-Formimino-L-glutamate => N-Formyl-L-glutamate. Reaction R02286. No gene is listed for this step.
Step 5: N-Formyl-L-glutamate => L-Glutamate. Reaction R00525. No gene is listed for this step.
  Alternative to steps 4-5: N-Formimino-L-glutamate => L-Glutamate. N-Formimino-L-glutamate + H2O <=> L-Glutamate + Formamide (R02285, EC 3.5.3.8). Catalysed by formiminoglutamase: I653_19355.

Further reactions
  Imidazole-4-acetaldehyde => Imidazole-4-acetate. Imidazole-4-acetaldehyde + NAD+ + H2O <=> Imidazole-4-acetate + NADH + H+ (R04065, EC 1.2.1.3). Catalysed by aldehyde dehydrogenase (NAD+): I653_18625, I653_19590, I653_09995, I653_19060.
  N-Methylhistamine => Methylimidazole acetaldehyde. N-Methylhistamine + H2O + Oxygen <=> Methylimidazole acetaldehyde + Ammonia + Hydrogen peroxide (R04674, EC 1.4.3.4). Catalysed by monoamine oxidase: I653_09845.

Modules complete in this genome
  Histidine biosynthesis, PRPP => histidine (M00026)
  Histidine degradation, histidine => N-formiminoglutamate => glutamate (M00045)
